One subsystem of Path2Models BMID000000140516, a genome-scale metabolic model of Cellvibrio gilvus (strain ATCC 13127 / NRRL B-14078): 2 reactions and 2 genes.
The model assigns no subsystems; reactions are grouped by the KEGG pathway of their KEGG reaction, so a group may be only a fragment of its pathway. Arrows are two-way because the pipeline did not curate directions.

1. L-tyrosine:2-oxoglutarate aminotransferase, EC 2.6.1.1, 2.6.1.5, 2.6.1.57, 2.6.1.9
   2-oxoglutarate + L-tyrosine zwitterion ⇌ 3-(4-hydroxyphenyl)pyruvate + L-glutamate  (intracellular)
   Genes: Celgi_1981 or Celgi_3092

2. L-Tyrosine:oxygen oxidoreductase (deaminating), EC 1.4.3.2
   H(+) + H2O + dioxygen + L-tyrosine zwitterion ⇌ H(+) + NH4(+) + 3-(4-hydroxyphenyl)pyruvate + hydrogen peroxide  (intracellular)
   Genes: Celgi_1981 or Celgi_3092

Genes: Celgi_1981, Celgi_3092

Subsystem: Isoquinoline alkaloid biosynthesis